A KEGG organism pathway
Organism: Proteus mirabilis CYPV1 (Prokaryotes > Bacteria > Enterobacteria > Proteus)
The steps and any description are KEGG's general ones. This genome's genes are matched to them by orthology.
Only part of this genome's gene assignments is listed here.

Reaction sequence 1
(1) L-Aspartate => 4-Phospho-L-aspartate. ATP + L-Aspartate <=> ADP + 4-Phospho-L-aspartate (R00480, EC 2.7.2.4). Catalysed by aspartate kinase: AOB99_15010; bifunctional aspartokinase / homoserine dehydrogenase 1: thrA (AOB99_02870); bifunctional aspartokinase / homoserine dehydrogenase 2: metL (AOB99_00470).
(2) 4-Phospho-L-aspartate => L-Aspartate 4-semialdehyde. L-Aspartate 4-semialdehyde + Orthophosphate + NADP+ <=> 4-Phospho-L-aspartate + NADPH + H+ (R02291, EC 1.2.1.11). Catalysed by aspartate-semialdehyde dehydrogenase: AOB99_00050.
(3) L-Aspartate 4-semialdehyde => (2S,4S)-4-Hydroxy-2,3,4,5-tetrahydrodipicolinate. L-Aspartate 4-semialdehyde + Pyruvate <=> (2S,4S)-4-Hydroxy-2,3,4,5-tetrahydrodipicolinate + H2O (R10147, EC 4.3.3.7). Catalysed by 4-hydroxy-tetrahydrodipicolinate synthase: AOB99_09775, AOB99_15930.
(4) (2S,4S)-4-Hydroxy-2,3,4,5-tetrahydrodipicolinate => 2,3,4,5-Tetrahydrodipicolinate. 2,3,4,5-Tetrahydrodipicolinate + NAD+ + H2O <=> (2S,4S)-4-Hydroxy-2,3,4,5-tetrahydrodipicolinate + NADH + H+ (R04198, EC 1.17.1.8). Catalysed by 4-hydroxy-tetrahydrodipicolinate reductase: AOB99_02960. Alternatively: 2,3,4,5-Tetrahydrodipicolinate + NADP+ + H2O <=> (2S,4S)-4-Hydroxy-2,3,4,5-tetrahydrodipicolinate + NADPH + H+ (R04199, EC 1.17.1.8). Catalysed by 4-hydroxy-tetrahydrodipicolinate reductase: AOB99_02960.
(5) 2,3,4,5-Tetrahydrodipicolinate => N-Succinyl-2-L-amino-6-oxoheptanedioate. Succinyl-CoA + 2,3,4,5-Tetrahydrodipicolinate + H2O <=> CoA + N-Succinyl-2-L-amino-6-oxoheptanedioate (R04365, EC 2.3.1.117). Catalysed by 2,3,4,5-tetrahydropyridine-2,6-dicarboxylate N-succinyltransferase: dapD (AOB99_13380).
(6) N-Succinyl-2-L-amino-6-oxoheptanedioate <=> N-Succinyl-LL-2,6-diaminoheptanedioate. N-Succinyl-LL-2,6-diaminoheptanedioate + 2-Oxoglutarate <=> N-Succinyl-2-L-amino-6-oxoheptanedioate + L-Glutamate (R04475, EC 2.6.1.17). Catalysed by acetylornithine/N-succinyldiaminopimelate aminotransferase: argD (AOB99_15345).
(7) N-Succinyl-LL-2,6-diaminoheptanedioate => LL-2,6-Diaminoheptanedioate. N-Succinyl-LL-2,6-diaminoheptanedioate + H2O <=> Succinate + LL-2,6-Diaminoheptanedioate (R02734, EC 3.5.1.18). Catalysed by succinyl-diaminopimelate desuccinylase: AOB99_09730.
(8) LL-2,6-Diaminoheptanedioate <=> meso-2,6-Diaminoheptanedioate (R02735, EC 5.1.1.7). Catalysed by diaminopimelate epimerase: dapF (AOB99_01115).
(9) meso-2,6-Diaminoheptanedioate => L-Lysine. meso-2,6-Diaminoheptanedioate <=> L-Lysine + CO2 (R00451, EC 4.1.1.20). Catalysed by diaminopimelate decarboxylase: AOB99_03935, AOB99_04460.

Further reactions
L-2-Amino-6-oxoheptanedioate <=> meso-2,6-Diaminoheptanedioate. meso-2,6-Diaminoheptanedioate + NADP+ + H2O <=> L-2-Amino-6-oxoheptanedioate + Ammonia + NADPH + H+ (R02755, EC 1.4.1.16). Catalysed by diaminopimelate dehydrogenase: AOB99_03565.
meso-2,6-Diaminoheptanedioate => UDP-N-acetylmuramoyl-L-alanyl-gamma-D-glutamyl-meso-2,6-diaminopimelate. ATP + UDP-N-acetylmuramoyl-L-alanyl-D-glutamate + meso-2,6-Diaminoheptanedioate <=> ADP + Orthophosphate + UDP-N-acetylmuramoyl-L-alanyl-gamma-D-glutamyl-meso-2,6-diaminopimelate (R02788, EC 6.3.2.13). Catalysed by UDP-N-acetylmuramoyl-L-alanyl-D-glutamate--2,6-diaminopimelate ligase: murE (AOB99_12205).
UDP-N-acetylmuramoyl-L-alanyl-gamma-D-glutamyl-meso-2,6-diaminopimelate => UDP-N-acetylmuramoyl-L-alanyl-D-glutamyl-6-carboxy-L-lysyl-D-alanyl-D-alanine. ATP + UDP-N-acetylmuramoyl-L-alanyl-gamma-D-glutamyl-meso-2,6-diaminopimelate + D-Alanyl-D-alanine <=> ADP + Orthophosphate + UDP-N-acetylmuramoyl-L-alanyl-D-glutamyl-6-carboxy-L-lysyl-D-alanyl-D-alanine (R04617, EC 6.3.2.10). Catalysed by UDP-N-acetylmuramoyl-tripeptide--D-alanyl-D-alanine ligase: AOB99_12200.
L-Homoserine <=> L-Aspartate 4-semialdehyde. L-Homoserine + NAD+ <=> L-Aspartate 4-semialdehyde + NADH + H+ (R01773, EC 1.1.1.3). Catalysed by bifunctional aspartokinase / homoserine dehydrogenase 1: thrA; bifunctional aspartokinase / homoserine dehydrogenase 2: metL.
L-Homoserine <=> L-Aspartate 4-semialdehyde. L-Homoserine + NADP+ <=> L-Aspartate 4-semialdehyde + NADPH + H+ (R01775, EC 1.1.1.3). Catalysed by bifunctional aspartokinase / homoserine dehydrogenase 1: thrA; bifunctional aspartokinase / homoserine dehydrogenase 2: metL.

The pathway described above: Lysine biosynthesis - Proteus mirabilis CYPV1
KEGG pathway pvl00300
Class: Metabolism > Amino acid metabolism

Modules complete in this genome
Lysine biosynthesis, DAP dehydrogenase pathway, aspartate => lysine (M00526)
Lysine biosynthesis, succinyl-DAP pathway, aspartate => lysine (M00016)
